Phenylalanine metabolism in Streptococcus sanguinis SK49
Subsystem of AGORA2 Streptococcus sanguinis SK49, a genome-scale metabolic model of Streptococcus sanguinis SK49, version 2.01. It holds 16 reactions and 23 genes.

1. 3-deoxy-D-arabino-heptulosonate 7-phosphate synthetase, EC 4.1.2.15
   D-Erythrose 4-phosphate + H2O + Phosphoenolpyruvate → 2-Dehydro-3-deoxy-D-arabino-heptonate 7-phosphate + phosphate  (cytosol)
   Genes: (HMPREF9380_RS08425 or HMPREF9380_RS08420) and unknown genes

2. 3-dehydroquinate synthase, EC 4.2.3.4
   2-Dehydro-3-deoxy-D-arabino-heptonate 7-phosphate → 3-Dehydroquinate + phosphate  (cytosol)
   Genes: HMPREF9380_RS06120 or WP_002933215.1

3. 3-dehydroquinate dehydratase, irreversible, EC 4.2.1.10
   3-Dehydroquinate → 3-Dehydroshikimate + H2O  (cytosol)
   Genes: HMPREF9380_RS06130 or WP_002933943.1

4. shikimate dehydrogenase, EC 1.1.1.25
   3-Dehydroshikimate + H+ + NADPH ⇌ NADP+ + Shikimate  (cytosol)
   Genes: HMPREF9380_RS06125 or WP_002933211.1

5. shikimate kinase, EC 2.7.1.71
   ATP + Shikimate → ADP + H+ + Shikimate 5-phosphate  (cytosol)
   Genes: 888808.3.971_1.peg

6. 3-phosphoshikimate 1-carboxyvinyltransferase, EC 2.5.1.19
   Phosphoenolpyruvate + Shikimate 5-phosphate ⇌ 5-O-(1-Carboxyvinyl)-3-phosphoshikimate + phosphate  (cytosol)
   Genes: 888808.3.970.peg

7. chorismate synthase, EC 4.2.3.5
   5-O-(1-Carboxyvinyl)-3-phosphoshikimate → chorismate + phosphate  (cytosol)
   Genes: 888808.3.967_9.peg

8. chorismate mutase, EC 5.4.99.5
   chorismate → Prephenate  (cytosol)
   Genes: 888808.3.1173_10.peg

9. L-arogenate:2-oxoglutarate aminotransferase, EC 2.6.1.57
   L-Arogenate + Oxaloacetate ⇌ L-aspartate + Prephenate  (cytosol)
   Genes: 888808.3.1034_20.peg or 888808.3.1088_21.peg or 888808.3.128_18.peg or 888808.3.1711_21.peg

10. prephenate dehydratase, EC 4.2.1.51
   H+ + Prephenate → CO2 + H2O + keto-phenylpyruvate  (cytosol)
   Genes: 888808.3.972_13.peg

11. Phenylalanine Transaminase, EC 2.6.1.1, 2.6.1.42, 2.6.1.5, 2.6.1.57, 2.6.1.58, 2.6.1.9
   2-Oxoglutarate + L-phenylalanine ⇌ L-glutamate + keto-phenylpyruvate  (cytosol)
   Genes: 888808.3.1034_20.peg or 888808.3.1088_21.peg or 888808.3.128_18.peg or 888808.3.1711_21.peg

12. 3,4-Dihydroxy-L-phenylalanine:2-oxoglutarate aminotransferase
   2 L-dopa + 2 2-Oxoglutarate ⇌ 2 3-(4-hydroxyphenyl)pyruvate + 2 L-glutamate + O2  (cytosol)
   Genes: WP_004193050.1

13. 2-hydroxy-6-ketonona-2,4-dienedioic acid hydrolase, EC 3.7.1.-
   H2O + 2-Hydroxy-6-oxonona-2,4-diene-1,9-dioate → H+ + 2-Oxopent-4-enoate + Succinate  (cytosol)
   Genes: HMPREF9380_RS08735

14. 2-hydroxy-6-ketononotrienedioate hydrolase, EC 3.7.1.14
   H2O + 2-hydroxy-6-ketononatrienedioate → Fumarate + H+ + 2-Oxopent-4-enoate  (cytosol)
   Genes: HMPREF9380_RS08735

15. L-Phenylalanine Carboxy-Lyase, EC 4.1.1.28, 4.1.1.53
   H+ + L-phenylalanine → CO2 + 2-phenylethanamine  (cytosol)
   Genes: WP_004192792.1 or HMPREF9380_RS03345

16. L-Phenylalanine ammonia-lyase
   L-phenylalanine ⇌ trans-Cinnamate + Ammonium  (cytosol)
   Genes: HMPREF9380_RS08915 or WP_032907473.1